A KEGG organism pathway
Organism: Pteropus vampyrus (Indian flying fox) (Eukaryotes > Animals > Mammals > Chiroptera)
Derived from the reference map by orthology, which does not show that the pathway is active here.

[Interactions and regulation (reference wiring, genes placed by orthology)]
- TNFRSF1A activates FADD.
- FADD activates CASP8.
- CASP8 activates CASP7.
- BID group (BID, BCL2L11, PMAIP1, BBC3) inhibits BCL2/BCL2L1.
- BCL2/BCL2L1 inhibits BAX and BAK1.
- DIABLO inhibits BIRC3 group (BIRC3, BIRC2, BIRC5, 120612220 [XIAP]).
- BIRC3 group inhibits CASP9, CASP7 and CASP3.
- CASP9 activates CASP7 and CASP3.
- HTRA2 inhibits BIRC3 group.
- SEPTIN4 inhibits BIRC3 group.
- 120597089 [CYC]/120602359 [CYC] activates APAF1.
- APAF1 activates CASP9.
- MAPK10/MAPK8/MAPK9 indirectly activates APAF1.
- BIRC7 inhibits CASP7.
- NGFR activates FADD.
- BCL2L1 inhibits BAK1.

[Genes]
- APAF1 (120611595): apoptotic protease-activating factor 1 [K02084]
- BAX (120606950): apoptosis regulator BAX isoform X1 [K02159]
- BCL2 (120584396): apoptosis regulator Bcl-2 [K02161]
- CASP3 (120618435): caspase-3 isoform X1 [K02187; EC 3.4.22.56]
- FADD (120584707): FAS-associated death domain protein [K02373]
- BOK (120601515): Bcl-2-related ovarian killer protein [K02561]
- NGFR (120588929): tumor necrosis factor receptor superfamily member 16 [K02583]
- TNFRSF1A (120611633): tumor necrosis factor receptor superfamily member 1A [K03158]
- CASP7 (120609077): caspase-7 isoform X1 [K04397; EC 3.4.22.60]
- CASP8 (120587528): caspase-8 [K04398; EC 3.4.22.61]
- CASP9 (120585783): caspase-9 [K04399; EC 3.4.22.62]
- MAPK10 (120588349): mitogen-activated protein kinase 10 isoform X1 [K04440; EC 2.7.11.24]
- MAPK8 (120609636): mitogen-activated protein kinase 8 isoform X1 [K04440; EC 2.7.11.24]
- MAPK9 (120616614): mitogen-activated protein kinase 9 isoform X1 [K04440; EC 2.7.11.24]
- BCL2L1 (120603516): bcl-2-like protein 1 isoform X1 [K04570]
- 120612220: E3 ubiquitin-protein ligase XIAP [K04725; EC 2.3.2.27]
- BID (120607361): BH3-interacting domain death agonist isoform X1 [K04726]
- BECN1 (120611068): beclin-1 isoform X1 [K08334]
- BECN2 (120619070): beclin-2 [K08334]
- HTRA2 (120594570): serine protease HTRA2, mitochondrial [K08669; EC 3.4.21.108]
- BIRC5 (120600298): baculoviral IAP repeat-containing protein 5 [K08731]
- 120597089: cytochrome c [K08738]
- 120602359: cytochrome c [K08738]
- PMAIP1 (120584607): phorbol-12-myristate-13-acetate-induced protein 1 [K10131]
- BBC3 (120617900): LOW QUALITY PROTEIN: bcl-2-binding component 3 [K10132]
- DIABLO (120616055): diablo homolog, mitochondrial [K10522]
- BIRC6 (120621794): baculoviral IAP repeat-containing protein 6 isoform X1 [K10586; EC 2.3.2.23]
- BAK1 (120597665): bcl-2 homologous antagonist/killer [K14021]
- BIRC3 (120618083): baculoviral IAP repeat-containing protein 3 [K16060]
- BIRC2 (120618084): baculoviral IAP repeat-containing protein 2 [K16060]
- BIRC7 (120603982): LOW QUALITY PROTEIN: baculoviral IAP repeat-containing protein 7 [K16061]
- BCL2L11 (120610288): bcl-2-like protein 11 isoform X1 [K16341]
- SEPTIN4 (120620813): septin-4 isoform X1 [K16943]

Name of this pathway: Apoptosis - multiple species - Pteropus vampyrus (Indian flying fox)
KEGG pathway pgig04215
Class: Cellular Processes > Cell growth and death
